AGORA2 Bacteroides fragilis CL07T12C05: Unassigned
Organism: Bacteroides fragilis CL07T12C05
4 reactions and 9 genes.

1. Oxaloacetate Decarboxylase (OAADC), EC 1.1.1.38, 1.1.1.40, 4.1.1.-, 4.1.1.3
   H+ + Oxaloacetate → CO2 + Pyruvate  (cytosol)
   Genes: HMPREF1056_RS04875 or (HMPREF1056_RS04880 or HMPREF1056_RS13020) or (HMPREF1056_RS03400 or HMPREF1056_RS16430 or HMPREF1056_RS04885)

2. ATP:(R)-Glycerate 3-Phosphotransferase Ec:2.7.1.31 (r0339)
   ATP + D-glycerate → 3-Phospho-D-glycerate + ADP + H+  (cytosol)
   Genes: HMPREF1056_RS00070 or HMPREF1056_RS07470

3. Isocitrate:NADP+ Oxidoreductase (Decarboxylating) Ec:1.1.1.42 (r0422)
   Isocitrate + NADP+ ⇌ oxalatosuccinate(3-) + H+ + NADPH  (cytosol)
   Genes: HMPREF1056_RS06815

4. Oxalosuccinate:NADP+ Oxidoreductase (Decarboxylating) Ec:1.1.1.42 (r0082)
   oxalatosuccinate(3-) + H+ → 2-Oxoglutarate + CO2  (cytosol)
   Genes: HMPREF1056_RS06815